Sphingolipid metabolism in Lacticaseibacillus paracasei
Subsystem of Lactobacillus paracasei strain RI-210 (Tjmoutinho/Lactobacillus), a genome-scale metabolic model of Lacticaseibacillus paracasei. It holds 4 reactions and 3 genes.
The model file names no subsystems; reactions are grouped by the subsystem or pathway that their identifiers have in BiGG, VMH, KEGG or MetaCyc, so a group may be only a fragment of its pathway.

1. beta-D-Galactosyl-1,4-beta-D-glucosylceramide galactohydrolase (rxn11567_c), EC 3.2.1.23
   H2O + LacCer <=> Galactose + Glucocerebroside  (cytosol)
   Genes: 1597__SBML_DOTjSBML_DOT__peg_._510

2. beta-D-Galactosyl-1,4-beta-D-glucosylceramide galactohydrolase (rxn02409_c), EC 3.2.1.23
   H2O + LacCer <=> beta D-Galactose + Glucocerebroside  (cytosol)
   Genes: 1597__SBML_DOTjSBML_DOT__peg_._510

3. Sphingomyelin cholinephosphohydrolase (rxn01844_c), EC 3.1.4.12
   H2O + Sphingomyelin <=> H+ + Ceramide + Phosphocholine  (cytosol)
   Genes: 1597__SBML_DOTjSBML_DOT__peg_._1592

4. Acylneuraminyl hydrolase (rxn02821_c), EC 3.2.1.18
   Neu5Ac + Cerebroside <=> H2O + GM4  (cytosol)
   Genes: 1597__SBML_DOTjSBML_DOT__peg_._802

Genes: 1597__SBML_DOTjSBML_DOT__peg_._510, 1597__SBML_DOTjSBML_DOT__peg_._1592, 1597__SBML_DOTjSBML_DOT__peg_._802